Pentose and glucuronate interconversions in Saccharomyces cerevisiae S288C
Subsystem of Model Exported from COBRA Toolbox (hongzhonglu/yeast_GEM_multi_omics_analysis), a genome-scale metabolic model of Saccharomyces cerevisiae S288C. It holds 5 reactions and 1 gene.

- H+ + L-arabinose + NADPH → L-arabinitol + NADP(+) in the cytoplasm. arabinose reductase, encoded by GRE3.
- L-arabinitol + NAD → H+ + NADH + L-xylulose in the cytoplasm. L-arabinitol:NAD+ 4-oxidoreductase (L-xylulose-forming), no gene assigned.
- H+ + NADPH + L-xylulose ⇌ NADP(+) + xylitol in the cytoplasm. Xylitol:NADP+ 4-oxidoreductase (L-xylulose-forming), no gene assigned.
- D-xylose + H+ + NADPH → NADP(+) + xylitol in the cytoplasm. xylose reductase, encoded by GRE3.
- NAD + D-arabinitol → D-xylulose + H+ + NADH in the cytoplasm. D-arabinitol:NAT 4-oxidoreductase, no gene assigned.